One subsystem of 1196171.3 (emmamglass/PATHGENN), a genome-scale metabolic model of Listeria monocytogenes serotype 4b str. 02-1103: 8 reactions and 7 genes.
The model file names no subsystems; reactions are grouped by the subsystem or pathway that their identifiers have in BiGG, VMH, KEGG or MetaCyc, so a group may be only a fragment of its pathway.
The model names genes by KEGG entries, such as lmf:LMOf2365_1089. These are probably homologs, not this organism's own genes.

- ATP + Pyruvate + H2CO3 => ADP + Phosphate + Oxaloacetate + H+ in the cytosol. Pyruvic Carboxylase (EC 6.4.1.1), encoded by lmf:LMOf2365_1089.
- H2O + Acetyl-CoA + Oxaloacetate => Citrate + CoA + H+ in the cytosol. Citrate Synthase (EC 2.3.3.1, 2.3.3.16, 2.3.3.3), encoded by lmf:LMOf2365_1589.
- Citrate <=> H2O + cis-Aconitate in the cytosol. Aconitate Hydratase (EC 4.2.1.3, 4.2.1.4), encoded by lmf:LMOf2365_1662.
- cis-Aconitate + H2O <=> Isocitrate in the cytosol. Aconitate Hydratase, Cytoplasmic, Putative / Citrate Hydro-Lyase/Aconitase, Putative (EC 4.2.1.3), encoded by lmf:LMOf2365_1662.
- Isocitrate + NADP <=> NADPH + H+ + Oxalosuccinate in the cytosol. Isocitrate:Nadp+ Oxidoreductase (EC 1.1.1.42), encoded by lmf:LMOf2365_1588.
- Oxalosuccinate + H+ => CO2 + 2-Oxoglutarate in the cytosol. IDH (ambiguous) (EC 1.1.1.42, 4.1.1.-), encoded by lmf:LMOf2365_1588.
- L-Malate <=> H2O + Fumarate in the cytosol. Fumarate Hydratase (EC 4.2.1.2), encoded by lmf:LMOf2365_2258.
- Succinate + Q <=> QH2 + Fumarate in the cytosol. Complex_II (EC 1.3.5.1), encoded by law:LACWKB8_0528 or lmf:LMOf2365_0376.

Genes: lmf:LMOf2365_1589, lmf:LMOf2365_1588, lmf:LMOf2365_1089, lmf:LMOf2365_2258, law:LACWKB8_0528, lmf:LMOf2365_0376, lmf:LMOf2365_1662

Subsystem: Citrate cycle (TCA cycle)